One subsystem of AGORA2 Staphylococcus aureus M0547, a genome-scale metabolic model of Staphylococcus aureus M0547, version 2.01: 5 reactions and 3 genes.

1. beta-fructofuranosidase, EC 3.2.1.26
   Water + Sucrose 6-phosphate => D-Fructose + D-Glucose 6-phosphate  (cytosol)
   MetaNetX MNXR82862

2. Alpha-Glucosidase, EC 3.2.1.20
   Water + Maltose => 2 D-glucose  (cytosol)
   Genes: U1U_RS15605
   KEGG R00028; MetaNetX MNXR101350

3. maltose-6-phosphate hydrolase, EC 3.2.1.122
   Water + Maltose 6-phosphate => D-Glucose 6-phosphate + D-glucose  (cytosol)
   MetaNetX MNXR93691

4. maltose O-acetyltransferase, EC 2.3.1.79
   Acetyl-CoA + Maltose <=> Acetyl-maltose + Coenzyme A  (cytosol)
   Genes: U1U_RS07160
   MetaNetX MNXR3392

5. trehalose-6-phosphate hydrolase, EC 3.2.1.93
   Water + alpha,alpha-Trehalose 6-phosphate => D-Glucose 6-phosphate + D-glucose  (cytosol)
   Genes: U1U_RS10090
   MetaNetX MNXR93690

Genes: U1U_RS15605, U1U_RS07160, U1U_RS10090

Subsystem: Starch and sucrose metabolism